One subsystem of The Consensus Genome-Scale Metabolic Model of Yeast (hongzhonglu/digital_cell_course), a genome-scale metabolic model of Saccharomyces cerevisiae S288C: 13 reactions and 12 genes.

reaction | equation | compartment | EC | gene rule | PMID
thiosulfate:cyanide sulfurtranserase | hydrogen cyanide + thiosulfate <=> 2 H+ + sulphite + thiocyanate | mitochondrion | 2.8.1.1, 2.8.1.- | TUM1 or RDL1 or RDL2 | -
hypotaurine:NAD+ oxidoreductase | H2O + NAD + hypotaurine => H+ + NADH + taurine | cytoplasm | 1.8.1.3 | - | -
FMNH2-dependent alkanesulfonate monooxygenase | FMNH2 + oxygen + 2-hydroxyethane-1-sulfonate => FMN + glycolaldehyde + 2 H+ + H2O + sulphite | cytoplasm | 1.14.14.5 | - | -
sulfite reductase (NADPH2) | 4 H+ + 3 NADPH + sulphite => 3 H2O + hydrogen sulfide + 3 NADP(+) | cytoplasm | 1.8.1.2 | MET10 and MET5 | -
Hydrogen sulfide oxidation | hydrogen sulfide + 2 oxygen => H+ + sulphate | cytoplasm | - | - | -
sulfate adenylyltransferase (ADP) | ADP + H+ + sulphate => 5'-adenylyl sulfate + phosphate | cytoplasm | 2.7.7.5, 2.7.7.53 | APA1 | 2556364
adenylyl-sulfate kinase | 5'-adenylyl sulfate + ATP => 3'-phospho-5'-adenylyl sulfate + ADP + H+ | cytoplasm | 2.7.1.25 | MET14 | 1654509
phosphoadenylyl-sulfate reductase (thioredoxin) | 3'-phospho-5'-adenylyl sulfate + TRX1 => adenosine 3',5'-bismonophosphate + H+ + sulphite + TRX1 disulphide | cytoplasm | 1.8.4.8 | (TRX2 and MET16) or (TRX1 and MET16) | 2203779
3',5'-bisphosphate nucleotidase | adenosine 3',5'-bismonophosphate + H2O => AMP + phosphate | cytoplasm | 3.1.3.7 | MET22 | 7809627
3-mercaptopyruvate sulfurtransferase | TRX1 + 3-mercaptopyruvate <=> hydrogen sulfide + pyruvate + TRX1 disulphide | cytoplasm | 2.8.1.2 | TUM1 | -
trithionate thiosulfohydrolase | H2O + trithionate <=> sulphate + thiosulfate | cytoplasm | 3.12.1.1 | - | -
L-cysteine hydrogen-sulfide-lyase (deaminating; pyruvate-forming) | H2O + L-cysteine <=> ammonium + pyruvate + hydrogen sulfide | mitochondrion | 4.4.1.28 | IRC7 | -
L-cysteine:2-oxoglutarate aminotransferase | 2-oxoglutarate + L-cysteine <=> L-glutamate + 3-mercaptopyruvate | cytoplasm | 2.6.1.1 | - | -

Genes: MET22, MET14, TRX2, MET16, TRX1, APA1, MET10, MET5, TUM1, RDL1, RDL2, IRC7

Subsystem: Sulfur metabolism